One subsystem of Path2Models BMID000000140886, a genome-scale metabolic model of Salmonella typhimurium (strain D23580): 32 reactions and 42 genes.
The model assigns no subsystems; reactions are grouped by the KEGG pathway of their KEGG reaction, so a group may be only a fragment of its pathway. Arrows are two-way because the pipeline did not curate directions.

1. alpha-D-Glucose 6-phosphate ketol-isomerase, EC 5.3.1.9
   beta-D-fructofuranose 6-phosphate(2-) ⇌ alpha-D-glucose 6-phosphate(2-)  (intracellular)
   Genes: STMMW_27251 or STMMW_41701 or MetaCyc_GH9O_5189_MONOMER

2. alpha-D-Glucose 1-phosphate 1,6-phosphomutase, EC 5.4.2.10, 5.4.2.2, 5.4.2.5, 5.4.2.6, 5.4.2.8
   alpha-D-glucose 6-phosphate(2-) ⇌ alpha-D-glucose 1-phosphate(2-)  (intracellular)
   Genes: STMMW_07561 or MetaCyc_GH9O_2836_MONOMER

3. UTP:alpha-D-glucose-1-phosphate uridylyltransferase, EC 2.7.7.9
   H(+) + diphosphate(3-) + UDP-D-glucose(2-) ⇌ H(+) + UTP (3-) + alpha-D-glucose 1-phosphate(2-)  (intracellular)
   Genes: STMMW_17471 or STMMW_21291 or MetaCyc_GH9O_930_MONOMER or MetaCyc_GH9O_1487_MONOMER

4. UDP-glucose glucophosphohydrolase, EC 3.6.1.45, 3.6.1.8, 3.6.1.9
   H2O + UDP-D-glucose(2-) ⇌ 2 H(+) + UMP(2-) + alpha-D-glucose 1-phosphate(2-)  (intracellular)
   Genes: STMMW_29171

5. CTP:alpha-D-glucose-1-phosphate cytidylyltransferase, EC 2.7.7.33
   H(+) + diphosphate(3-) + CDP-D-glucose(2-) ⇌ H(+) + CTP(3-) + alpha-D-glucose 1-phosphate(2-)  (intracellular)
   Genes: STMMW_21231

6. ATP:alpha-D-glucose-1-phosphate adenylyltransferase, EC 2.7.7.27
   H(+) + ATP + alpha-D-glucose 1-phosphate(2-) ⇌ diphosphate(3-) + ADP-D-glucose  (intracellular)
   Genes: STMMW_35251 or MetaCyc_GH9O_4380_MONOMER

7. ADP-glucose:1,4-alpha-D-glucan 4-alpha-D-glucosyltransferase, EC 2.4.1.21
   linear maltodextrin + ADP ⇌ ADP-D-glucose + linear maltodextrin  (intracellular)
   Genes: STMMW_35241

8. 1,4-alpha-D-Glucan:1,4-alpha-D-glucan 6-alpha-D-(1,4-alpha-D-glucano)-transferase, EC 2.4.1.18
   linear maltodextrin ⇌ starch  (intracellular)
   Genes: STMMW_35271

9. 1,4-alpha-D-Glucan glucanohydrolase, EC 3.2.1.1
   starch ⇌ starch + H2O  (intracellular)
   Genes: STMMW_19431 or STMMW_36521

10. 1,4-alpha-D-Glucan:orthophosphate alpha-D-glucosyltransferase, EC 2.4.1.1
   linear maltodextrin + alpha-D-glucose 1-phosphate(2-) ⇌ starch + phosphate  (intracellular)
   Genes: STMMW_35041 or STMMW_35231

11. R09995
   alpha,alpha-trehalose ⇌ starch  (intracellular)
   Genes: STMMW_15531 or STMMW_15541 or STMMW_35261

12. 1,4-alpha-D-Glucan:1,4-alpha-D-glucan 4-alpha-D-glycosyltransferase, EC 2.4.1.25
   maltose ⇌ D-glucopyranose + linear maltodextrin  (intracellular)
   Genes: STMMW_35031 or STMMW_04711 or STMMW_39831

13. alpha,alpha-trehalose glucohydrolase, EC 3.2.1.28
   alpha,alpha-trehalose + H2O ⇌ 2 D-glucopyranose  (intracellular)
   Genes: STMMW_17881 or STMMW_35921

14. alpha,alpha-Trehalose-6-phosphate phosphoglucohydrolase, EC 3.2.1.122, 3.2.1.93
   H2O + alpha,alpha-trehalose 6-phosphate(2-) ⇌ D-glucopyranose + beta-D-glucose 6-phosphate(2-)  (intracellular)
   Genes: STMMW_43981

15. beta-D-Glucose 1-phosphate 1,6-phosphomutase, EC 5.4.2.6
   beta-D-glucose 1-phosphate(2-) ⇌ beta-D-glucose 6-phosphate(2-)  (intracellular)

16. D-Glucose-1-phosphate:D-glucose-1-phosphate 6-phosphotransferase, EC 2.7.1.41
   alpha-D-glucose 1,6-bisphosphate(4-) + alpha-D-glucose ⇌ 2 alpha-D-glucose 1-phosphate(2-)  (intracellular)
   Genes: STMMW_11271

17. ATP:alpha-D-glucose 6-phosphotransferase, EC 2.7.1.1, 2.7.1.2
   H(+) + alpha-D-glucose 6-phosphate(2-) + ADP ⇌ ATP + alpha-D-glucose  (intracellular)
   Genes: STMMW_24271

18. sucrose alpha-glucohydrolase, EC 3.2.1.20, 3.2.1.21, 3.2.1.22, 3.2.1.26, 3.2.1.48
   sucrose + H2O ⇌ beta-D-fructofuranose + alpha-D-glucose  (intracellular)
   Genes: STMMW_04711 or STMMW_39831

19. D-Glucoside glucohydrolase, EC 3.2.1.21
   H2O + D-glucoside ⇌ a primary alcohol + alpha-D-glucose  (intracellular)
   Genes: STMMW_21981

20. maltose glucohydrolase, EC 3.2.1.20
   maltose + H2O ⇌ 2 alpha-D-glucose  (intracellular)
   Genes: STMMW_04711 or STMMW_39831 or STMMW_35031

21. alpha-D-Glucose 6-phosphate phosphohydrolase, EC 3.1.3.9
   H2O + alpha-D-glucose 6-phosphate(2-) ⇌ phosphate + alpha-D-glucose  (intracellular)
   Genes: STMMW_24271

22. ATP:D-fructose 6-phosphotransferase, EC 2.7.1.1, 2.7.1.4
   H(+) + ADP + beta-D-fructofuranose 6-phosphate(2-) ⇌ beta-D-fructofuranose + ATP  (intracellular)
   Genes: STMMW_04631 or STMMW_40311

23. UDPglucose:D-glucose-6-phosphate 1-alpha-D-glucosyltransferase, EC 2.4.1.15
   H(+) + UDP + alpha,alpha-trehalose 6-phosphate(2-) ⇌ alpha-D-glucose 6-phosphate(2-) + UDP-D-glucose(2-)  (intracellular)
   Genes: STMMW_19111 or MetaCyc_GH9O_1228_MONOMER

24. UDP-glucose:NAD+ 6-oxidoreductase, EC 1.1.1.22
   H2O + UDP-D-glucose(2-) + 2 NAD(+) ⇌ 3 H(+) + 2 NADH(2-) + UDP-alpha-D-glucuronate(3-)  (intracellular)
   Genes: STMMW_21111

25. UDP-glucose:glycogen 4-alpha-D-glucosyltransferase, EC 2.4.1.12
   UDP + Cellulose ⇌ UDP-D-glucose(2-) + Cellulose  (intracellular)
   Genes: STMMW_36081

26. 1,4-beta-D-Glucan glucohydrolase, EC 3.2.1.21
   H2O + Cellulose ⇌ beta-D-glucose + Cellulose  (intracellular)
   Genes: STMMW_21981

27. cellobiose glucohydrolase, EC 3.2.1.21
   H2O + cellobiose ⇌ 2 beta-D-glucose  (intracellular)
   Genes: STMMW_21981

28. 1,4-(1,3;1,4)-beta-D-Glucan 4-glucanohydrolase, EC 3.2.1.4, 3.2.1.91
   H2O + Cellulose ⇌ cellobiose + Cellulose  (intracellular)
   Genes: STMMW_36061

29. Pectin pectylhydrolase, EC 3.1.1.11
   H2O + a pectin ⇌ methanol + Pectate  (intracellular)
   Genes: STMMW_08381

30. Trehalose-6-phosphate phosphohydrolase, EC 3.1.3.12
   H2O + alpha,alpha-trehalose 6-phosphate(2-) ⇌ alpha,alpha-trehalose + phosphate  (intracellular)
   Genes: STMMW_19121 or MetaCyc_GH9O_1227_MONOMER

31. R02780, EC 2.7.1.69
   2 H(+) + alpha,alpha-trehalose 6-phosphate(2-) + Protein histidine ⇌ alpha,alpha-trehalose + Protein N(pi)-phospho-L-histidine  (intracellular)
   Genes: STMMW_24521

32. Protein-N(pai)-phosphohistidine:sugar N(pai)-phosphotransferase, EC 2.7.1.69
   2 H(+) + maltose 6'-phosphate(2-) + Protein histidine ⇌ maltose + Protein N(pi)-phospho-L-histidine  (intracellular)
   Genes: STMMW_24521

Subsystem: Starch and sucrose metabolism